Reactions with no subsystem in Komagataella phaffii GS115 (part 119 of 128)
Subsystem of pcSecPichia (edkerk/pcSecYeastSpecies), a genome-scale metabolic model of Komagataella phaffii GS115. It holds 18061 reactions and 849 genes.

17299. r_PAS_chr1-1_0439_subunit_degradation
   260 H2O + 260 ATP + PAS_chr1-1_0439_subunit → 260 H+ + 260 Phosphate + 8 L-Glutamine + 16 L-Glutamate + 260 ADP + 2 L-Methionine + 20 L-Serine + 17 L-Alanine + 5 L-Aspartate + 18 Glycine + 5 L-Asparagine + 22 L-Arginine + 2 L-Tryptophan + 7 L-Phenylalanine + 18 L-Lysine + 6 L-Tyrosine + 12 L-Threonine + 2 L-Cysteine + 15 L-Leucine + 5 L-Histidine + 8 L-Valine + 5 L-Proline + 8 L-Isoleucine  (cytoplasm)

17300. PAS_chr1-1_0446 folding into c (PAS_chr1-1_0446_folding_c)
   PAS_chr1-1_0446_peptide → PAS_chr1-1_0446_folding  (cytoplasm)

17301. PAS_chr1-1_0446 Misfolding (PAS_chr1-1_0446_misfold_c)
   PAS_chr1-1_0446_folding → PAS_chr1-1_0446_misfolding  (cytoplasm)

17302. PAS_chr1-1_0446 Misfolding (PAS_chr1-1_0446_degradation_misfolding_c)
   PAS_chr1-1_0446_misfolding → PAS_chr1-1_0446_subunit  (cytoplasm)

17303. r_PAS_chr1-1_0446_subunit_degradation
   510 H2O + 510 ATP + PAS_chr1-1_0446_subunit → 510 H+ + 510 Phosphate + 10 L-Glutamine + 26 L-Glutamate + 510 ADP + 6 L-Methionine + 45 L-Serine + 19 L-Alanine + 26 L-Aspartate + 19 Glycine + 15 L-Asparagine + 13 L-Arginine + 6 L-Tryptophan + 16 L-Phenylalanine + 34 L-Lysine + 11 L-Tyrosine + 27 L-Threonine + 6 L-Cysteine + 36 L-Leucine + 12 L-Histidine + 33 L-Valine + 8 L-Proline + 26 L-Isoleucine  (cytoplasm)

17304. PAS_chr1-3_0034 folding into c (PAS_chr1-3_0034_folding_c)
   PAS_chr1-3_0034_peptide → PAS_chr1-3_0034_folding  (cytoplasm)

17305. PAS_chr1-3_0034 Misfolding (PAS_chr1-3_0034_misfold_c)
   PAS_chr1-3_0034_folding → PAS_chr1-3_0034_misfolding  (cytoplasm)

17306. PAS_chr1-3_0034 Misfolding (PAS_chr1-3_0034_degradation_misfolding_c)
   PAS_chr1-3_0034_misfolding → PAS_chr1-3_0034_subunit  (cytoplasm)

17307. r_PAS_chr1-3_0034_subunit_degradation
   440 H2O + 440 ATP + PAS_chr1-3_0034_subunit → 440 H+ + 440 Phosphate + 11 L-Glutamine + 15 L-Glutamate + 440 ADP + 5 L-Methionine + 26 L-Serine + 36 L-Alanine + 8 L-Aspartate + 26 Glycine + 17 L-Asparagine + 26 L-Arginine + 4 L-Tryptophan + 8 L-Phenylalanine + 28 L-Lysine + 6 L-Tyrosine + 20 L-Threonine + 2 L-Cysteine + 27 L-Leucine + 8 L-Histidine + 29 L-Valine + 16 L-Proline + 22 L-Isoleucine  (cytoplasm)

17308. PAS_chr1-3_0068 folding into c (PAS_chr1-3_0068_folding_c)
   PAS_chr1-3_0068_peptide → PAS_chr1-3_0068_folding  (cytoplasm)

17309. PAS_chr1-3_0068 Misfolding (PAS_chr1-3_0068_misfold_c)
   PAS_chr1-3_0068_folding → PAS_chr1-3_0068_misfolding  (cytoplasm)

17310. PAS_chr1-3_0068 Misfolding (PAS_chr1-3_0068_degradation_misfolding_c)
   PAS_chr1-3_0068_misfolding → PAS_chr1-3_0068_subunit  (cytoplasm)

17311. r_PAS_chr1-3_0068_subunit_degradation
   405 H2O + 405 ATP + PAS_chr1-3_0068_subunit → 405 H+ + 405 Phosphate + 8 L-Glutamine + 27 L-Glutamate + 405 ADP + 8 L-Methionine + 21 L-Serine + 34 L-Alanine + 19 L-Aspartate + 23 Glycine + 14 L-Asparagine + 12 L-Arginine + 17 L-Phenylalanine + 15 L-Lysine + 7 L-Tyrosine + 17 L-Threonine + 24 L-Leucine + 4 L-Histidine + 27 L-Valine + 15 L-Proline + 21 L-Isoleucine  (cytoplasm)

17312. PAS_chr1-3_0101 folding into c (PAS_chr1-3_0101_folding_c)
   PAS_chr1-3_0101_peptide → PAS_chr1-3_0101_folding  (cytoplasm)

17313. PAS_chr1-3_0101 Misfolding (PAS_chr1-3_0101_misfold_c)
   PAS_chr1-3_0101_folding → PAS_chr1-3_0101_misfolding  (cytoplasm)

17314. PAS_chr1-3_0101 Misfolding (PAS_chr1-3_0101_degradation_misfolding_c)
   PAS_chr1-3_0101_misfolding → PAS_chr1-3_0101_subunit  (cytoplasm)

17315. r_PAS_chr1-3_0101_subunit_degradation
   318 H2O + 318 ATP + PAS_chr1-3_0101_subunit → 318 H+ + 318 Phosphate + 12 L-Glutamine + 18 L-Glutamate + 318 ADP + 4 L-Methionine + 20 L-Serine + 18 L-Alanine + 12 L-Aspartate + 20 Glycine + 13 L-Asparagine + 13 L-Arginine + L-Tryptophan + 6 L-Phenylalanine + 2 L-Lysine + 5 L-Tyrosine + 17 L-Threonine + 4 L-Cysteine + 26 L-Leucine + 4 L-Histidine + 28 L-Valine + 8 L-Proline + 15 L-Isoleucine  (cytoplasm)

17316. PAS_chr1-3_0115 folding into c (PAS_chr1-3_0115_folding_c)
   PAS_chr1-3_0115_peptide → PAS_chr1-3_0115_folding  (cytoplasm)

17317. PAS_chr1-3_0115 Misfolding (PAS_chr1-3_0115_misfold_c)
   PAS_chr1-3_0115_folding → PAS_chr1-3_0115_misfolding  (cytoplasm)

17318. PAS_chr1-3_0115 Misfolding (PAS_chr1-3_0115_degradation_misfolding_c)
   PAS_chr1-3_0115_misfolding → PAS_chr1-3_0115_subunit  (cytoplasm)

17319. r_PAS_chr1-3_0115_subunit_degradation
   315 H2O + 315 ATP + PAS_chr1-3_0115_subunit → 315 H+ + 315 Phosphate + 7 L-Glutamine + 23 L-Glutamate + 315 ADP + 6 L-Methionine + 10 L-Serine + 27 L-Alanine + 10 L-Aspartate + 17 Glycine + 4 L-Asparagine + 21 L-Arginine + 9 L-Phenylalanine + 18 L-Lysine + 7 L-Tyrosine + 13 L-Threonine + L-Cysteine + 18 L-Leucine + 3 L-Histidine + 27 L-Valine + 10 L-Proline + 13 L-Isoleucine  (cytoplasm)

17320. PAS_chr1-3_0151 folding into c (PAS_chr1-3_0151_folding_c)
   PAS_chr1-3_0151_peptide → PAS_chr1-3_0151_folding  (cytoplasm)

17321. PAS_chr1-3_0151 Misfolding (PAS_chr1-3_0151_misfold_c)
   PAS_chr1-3_0151_folding → PAS_chr1-3_0151_misfolding  (cytoplasm)

17322. PAS_chr1-3_0151 Misfolding (PAS_chr1-3_0151_degradation_misfolding_c)
   PAS_chr1-3_0151_misfolding → PAS_chr1-3_0151_subunit  (cytoplasm)

17323. r_PAS_chr1-3_0151_subunit_degradation
   1380 H2O + 1380 ATP + PAS_chr1-3_0151_subunit → 1380 H+ + 1380 Phosphate + 34 L-Glutamine + 66 L-Glutamate + 1380 ADP + 16 L-Methionine + 107 L-Serine + 43 L-Alanine + 62 L-Aspartate + 18 Glycine + 65 L-Asparagine + 43 L-Arginine + 8 L-Tryptophan + 72 L-Phenylalanine + 82 L-Lysine + 37 L-Tyrosine + 48 L-Threonine + 18 L-Cysteine + 149 L-Leucine + 15 L-Histidine + 66 L-Valine + 29 L-Proline + 85 L-Isoleucine  (cytoplasm)

17324. PAS_chr1-3_0193 folding into c (PAS_chr1-3_0193_folding_c)
   PAS_chr1-3_0193_peptide → PAS_chr1-3_0193_folding  (cytoplasm)

17325. PAS_chr1-3_0193 Misfolding (PAS_chr1-3_0193_misfold_c)
   PAS_chr1-3_0193_folding → PAS_chr1-3_0193_misfolding  (cytoplasm)

17326. PAS_chr1-3_0193 Misfolding (PAS_chr1-3_0193_degradation_misfolding_c)
   PAS_chr1-3_0193_misfolding → PAS_chr1-3_0193_subunit  (cytoplasm)

17327. r_PAS_chr1-3_0193_subunit_degradation
   425 H2O + 425 ATP + PAS_chr1-3_0193_subunit → 425 H+ + 425 Phosphate + 14 L-Glutamine + 22 L-Glutamate + 425 ADP + 7 L-Methionine + 26 L-Serine + 22 L-Alanine + 24 L-Aspartate + 15 Glycine + 16 L-Asparagine + 15 L-Arginine + 4 L-Tryptophan + 12 L-Phenylalanine + 31 L-Lysine + 12 L-Tyrosine + 11 L-Threonine + 10 L-Cysteine + 24 L-Leucine + 8 L-Histidine + 19 L-Valine + 13 L-Proline + 23 L-Isoleucine  (cytoplasm)

17328. PAS_chr1-3_0258 folding into c (PAS_chr1-3_0258_folding_c)
   PAS_chr1-3_0258_peptide → PAS_chr1-3_0258_folding  (cytoplasm)

17329. PAS_chr1-3_0258 Misfolding (PAS_chr1-3_0258_misfold_c)
   PAS_chr1-3_0258_folding → PAS_chr1-3_0258_misfolding  (cytoplasm)

17330. PAS_chr1-3_0258 Misfolding (PAS_chr1-3_0258_degradation_misfolding_c)
   PAS_chr1-3_0258_misfolding → PAS_chr1-3_0258_subunit  (cytoplasm)

17331. r_PAS_chr1-3_0258_subunit_degradation
   514 H2O + 514 ATP + PAS_chr1-3_0258_subunit → 514 H+ + 514 Phosphate + 29 L-Glutamine + 31 L-Glutamate + 514 ADP + 9 L-Methionine + 27 L-Serine + 21 L-Alanine + 26 L-Aspartate + 19 Glycine + 25 L-Asparagine + 16 L-Arginine + 14 L-Phenylalanine + 21 L-Lysine + 4 L-Tyrosine + 13 L-Threonine + 5 L-Cysteine + 47 L-Leucine + 6 L-Histidine + 25 L-Valine + 29 L-Proline + 30 L-Isoleucine  (cytoplasm)

17332. PAS_chr1-3_0300 folding into c (PAS_chr1-3_0300_folding_c)
   PAS_chr1-3_0300_peptide → PAS_chr1-3_0300_folding  (cytoplasm)

17333. PAS_chr1-3_0300 Misfolding (PAS_chr1-3_0300_misfold_c)
   PAS_chr1-3_0300_folding → PAS_chr1-3_0300_misfolding  (cytoplasm)

17334. PAS_chr1-3_0300 Misfolding (PAS_chr1-3_0300_degradation_misfolding_c)
   PAS_chr1-3_0300_misfolding → PAS_chr1-3_0300_subunit  (cytoplasm)

17335. r_PAS_chr1-3_0300_subunit_degradation
   178 H2O + 178 ATP + PAS_chr1-3_0300_subunit → 178 H+ + 178 Phosphate + L-Glutamine + 4 L-Glutamate + 178 ADP + 7 L-Methionine + 10 L-Serine + 14 L-Alanine + 5 L-Aspartate + 17 Glycine + 8 L-Asparagine + 9 L-Arginine + 2 L-Tryptophan + 3 L-Phenylalanine + 12 L-Lysine + 2 L-Tyrosine + 3 L-Threonine + 2 L-Cysteine + 9 L-Leucine + 15 L-Valine + 7 L-Proline + 8 L-Isoleucine  (cytoplasm)

17336. PAS_chr1-4_0063 folding into c (PAS_chr1-4_0063_folding_c)
   PAS_chr1-4_0063_peptide → PAS_chr1-4_0063_folding  (cytoplasm)

17337. PAS_chr1-4_0063 Misfolding (PAS_chr1-4_0063_misfold_c)
   PAS_chr1-4_0063_folding → PAS_chr1-4_0063_misfolding  (cytoplasm)

17338. PAS_chr1-4_0063 Misfolding (PAS_chr1-4_0063_degradation_misfolding_c)
   PAS_chr1-4_0063_misfolding → PAS_chr1-4_0063_subunit  (cytoplasm)

17339. r_PAS_chr1-4_0063_subunit_degradation
   410 H2O + 410 ATP + PAS_chr1-4_0063_subunit → 410 H+ + 410 Phosphate + 5 L-Glutamine + 13 L-Glutamate + 410 ADP + 5 L-Methionine + 39 L-Serine + 23 L-Alanine + 24 L-Aspartate + 19 Glycine + 10 L-Asparagine + 11 L-Arginine + 11 L-Tryptophan + 9 L-Phenylalanine + 23 L-Lysine + 5 L-Tyrosine + 22 L-Threonine + 5 L-Cysteine + 31 L-Leucine + 9 L-Histidine + 27 L-Valine + 9 L-Proline + 17 L-Isoleucine  (cytoplasm)

17340. PAS_chr1-4_0117 folding into c (PAS_chr1-4_0117_folding_c)
   PAS_chr1-4_0117_peptide → PAS_chr1-4_0117_folding  (cytoplasm)

17341. PAS_chr1-4_0117 Misfolding (PAS_chr1-4_0117_misfold_c)
   PAS_chr1-4_0117_folding → PAS_chr1-4_0117_misfolding  (cytoplasm)

17342. PAS_chr1-4_0117 Misfolding (PAS_chr1-4_0117_degradation_misfolding_c)
   PAS_chr1-4_0117_misfolding → PAS_chr1-4_0117_subunit  (cytoplasm)

17343. r_PAS_chr1-4_0117_subunit_degradation
   254 H2O + 254 ATP + PAS_chr1-4_0117_subunit → 254 H+ + 254 Phosphate + 5 L-Glutamine + 7 L-Glutamate + 254 ADP + 6 L-Methionine + 12 L-Serine + 15 L-Alanine + 18 L-Aspartate + 13 Glycine + 8 L-Asparagine + 9 L-Arginine + 2 L-Tryptophan + 5 L-Phenylalanine + 16 L-Lysine + 10 L-Tyrosine + 13 L-Threonine + L-Cysteine + 22 L-Leucine + 6 L-Histidine + 15 L-Valine + 5 L-Proline + 9 L-Isoleucine  (cytoplasm)

17344. PAS_chr1-4_0235 folding into c (PAS_chr1-4_0235_folding_c)
   PAS_chr1-4_0235_peptide → PAS_chr1-4_0235_folding  (cytoplasm)

17345. PAS_chr1-4_0235 Misfolding (PAS_chr1-4_0235_misfold_c)
   PAS_chr1-4_0235_folding → PAS_chr1-4_0235_misfolding  (cytoplasm)

17346. PAS_chr1-4_0235 Misfolding (PAS_chr1-4_0235_degradation_misfolding_c)
   PAS_chr1-4_0235_misfolding → PAS_chr1-4_0235_subunit  (cytoplasm)

17347. r_PAS_chr1-4_0235_subunit_degradation
   87 H2O + 87 ATP + PAS_chr1-4_0235_subunit → 87 H+ + 87 Phosphate + L-Glutamine + 5 L-Glutamate + 87 ADP + 3 L-Methionine + 4 L-Serine + 2 L-Alanine + 4 L-Aspartate + 5 Glycine + 2 L-Asparagine + 10 L-Arginine + L-Phenylalanine + 4 L-Lysine + 6 L-Threonine + L-Cysteine + 6 L-Leucine + 9 L-Valine + 2 L-Proline + 3 L-Isoleucine  (cytoplasm)

17348. PAS_chr1-4_0239 folding into c (PAS_chr1-4_0239_folding_c)
   PAS_chr1-4_0239_peptide → PAS_chr1-4_0239_folding  (cytoplasm)

17349. PAS_chr1-4_0239 Misfolding (PAS_chr1-4_0239_misfold_c)
   PAS_chr1-4_0239_folding → PAS_chr1-4_0239_misfolding  (cytoplasm)

17350. PAS_chr1-4_0239 Misfolding (PAS_chr1-4_0239_degradation_misfolding_c)
   PAS_chr1-4_0239_misfolding → PAS_chr1-4_0239_subunit  (cytoplasm)

17351. r_PAS_chr1-4_0239_subunit_degradation
   161 H2O + 161 ATP + PAS_chr1-4_0239_subunit → 161 H+ + 161 Phosphate + 7 L-Glutamine + 8 L-Glutamate + 161 ADP + 2 L-Methionine + 8 L-Serine + 6 L-Alanine + 3 L-Aspartate + 9 Glycine + 5 L-Asparagine + 10 L-Arginine + 7 L-Phenylalanine + 15 L-Lysine + L-Tyrosine + 8 L-Threonine + 4 L-Cysteine + 6 L-Leucine + 3 L-Histidine + 8 L-Valine + 5 L-Proline + 10 L-Isoleucine  (cytoplasm)

17352. PAS_chr1-4_0262 folding into c (PAS_chr1-4_0262_folding_c)
   PAS_chr1-4_0262_peptide → PAS_chr1-4_0262_folding  (cytoplasm)

17353. PAS_chr1-4_0262 Misfolding (PAS_chr1-4_0262_misfold_c)
   PAS_chr1-4_0262_folding → PAS_chr1-4_0262_misfolding  (cytoplasm)

17354. PAS_chr1-4_0262 Misfolding (PAS_chr1-4_0262_degradation_misfolding_c)
   PAS_chr1-4_0262_misfolding → PAS_chr1-4_0262_subunit  (cytoplasm)

17355. r_PAS_chr1-4_0262_subunit_degradation
   434 H2O + 434 ATP + PAS_chr1-4_0262_subunit → 434 H+ + 434 Phosphate + 14 L-Glutamine + 19 L-Glutamate + 434 ADP + 9 L-Methionine + 19 L-Serine + 19 L-Alanine + 24 L-Aspartate + 17 Glycine + 20 L-Asparagine + 20 L-Arginine + 5 L-Tryptophan + 11 L-Phenylalanine + 25 L-Lysine + 19 L-Tyrosine + 6 L-Threonine + 2 L-Cysteine + 35 L-Leucine + 11 L-Histidine + 23 L-Valine + 13 L-Proline + 24 L-Isoleucine  (cytoplasm)

17356. PAS_chr1-4_0275 folding into c (PAS_chr1-4_0275_folding_c)
   PAS_chr1-4_0275_peptide → PAS_chr1-4_0275_folding  (cytoplasm)

17357. PAS_chr1-4_0275 Misfolding (PAS_chr1-4_0275_misfold_c)
   PAS_chr1-4_0275_folding → PAS_chr1-4_0275_misfolding  (cytoplasm)

17358. PAS_chr1-4_0275 Misfolding (PAS_chr1-4_0275_degradation_misfolding_c)
   PAS_chr1-4_0275_misfolding → PAS_chr1-4_0275_subunit  (cytoplasm)

17359. r_PAS_chr1-4_0275_subunit_degradation
   139 H2O + 139 ATP + PAS_chr1-4_0275_subunit → 139 H+ + 139 Phosphate + 2 L-Glutamine + 6 L-Glutamate + 139 ADP + 4 L-Methionine + 9 L-Serine + 5 L-Alanine + L-Aspartate + 10 Glycine + 6 L-Asparagine + 8 L-Arginine + L-Tryptophan + 4 L-Phenylalanine + 11 L-Lysine + 5 L-Tyrosine + 6 L-Threonine + 4 L-Leucine + 3 L-Histidine + 12 L-Valine + 3 L-Proline + 8 L-Isoleucine  (cytoplasm)

17360. PAS_chr1-4_0352 folding into c (PAS_chr1-4_0352_folding_c)
   PAS_chr1-4_0352_peptide → PAS_chr1-4_0352_folding  (cytoplasm)

17361. PAS_chr1-4_0352 Misfolding (PAS_chr1-4_0352_misfold_c)
   PAS_chr1-4_0352_folding → PAS_chr1-4_0352_misfolding  (cytoplasm)

17362. PAS_chr1-4_0352 Misfolding (PAS_chr1-4_0352_degradation_misfolding_c)
   PAS_chr1-4_0352_misfolding → PAS_chr1-4_0352_subunit  (cytoplasm)

17363. r_PAS_chr1-4_0352_subunit_degradation
   241 H2O + 241 ATP + PAS_chr1-4_0352_subunit → 241 H+ + 241 Phosphate + 7 L-Glutamine + 10 L-Glutamate + 241 ADP + 2 L-Methionine + 11 L-Serine + 21 L-Alanine + 4 L-Aspartate + 12 Glycine + 6 L-Asparagine + 17 L-Arginine + 7 L-Phenylalanine + 21 L-Lysine + 3 L-Tyrosine + 14 L-Threonine + L-Cysteine + 18 L-Leucine + 5 L-Histidine + 13 L-Valine + 7 L-Proline + 8 L-Isoleucine  (cytoplasm)

17364. PAS_chr1-4_0353 folding into c (PAS_chr1-4_0353_folding_c)
   PAS_chr1-4_0353_peptide → PAS_chr1-4_0353_folding  (cytoplasm)

17365. PAS_chr1-4_0353 Misfolding (PAS_chr1-4_0353_misfold_c)
   PAS_chr1-4_0353_folding → PAS_chr1-4_0353_misfolding  (cytoplasm)

17366. PAS_chr1-4_0353 Misfolding (PAS_chr1-4_0353_degradation_misfolding_c)
   PAS_chr1-4_0353_misfolding → PAS_chr1-4_0353_subunit  (cytoplasm)

17367. r_PAS_chr1-4_0353_subunit_degradation
   195 H2O + 195 ATP + PAS_chr1-4_0353_subunit → 195 H+ + 195 Phosphate + 10 L-Glutamine + 8 L-Glutamate + 195 ADP + 2 L-Methionine + 9 L-Serine + 14 L-Alanine + 10 L-Aspartate + 13 Glycine + 8 L-Asparagine + 13 L-Arginine + L-Tryptophan + 5 L-Phenylalanine + 9 L-Lysine + 5 L-Tyrosine + 6 L-Threonine + L-Cysteine + 13 L-Leucine + 3 L-Histidine + 9 L-Valine + 6 L-Proline + 6 L-Isoleucine  (cytoplasm)

17368. PAS_chr1-4_0412 folding into c (PAS_chr1-4_0412_folding_c)
   PAS_chr1-4_0412_peptide → PAS_chr1-4_0412_folding  (cytoplasm)

17369. PAS_chr1-4_0412 Misfolding (PAS_chr1-4_0412_misfold_c)
   PAS_chr1-4_0412_folding → PAS_chr1-4_0412_misfolding  (cytoplasm)

17370. PAS_chr1-4_0412 Misfolding (PAS_chr1-4_0412_degradation_misfolding_c)
   PAS_chr1-4_0412_misfolding → PAS_chr1-4_0412_subunit  (cytoplasm)

17371. r_PAS_chr1-4_0412_subunit_degradation
   101 H2O + 101 ATP + PAS_chr1-4_0412_subunit → 101 H+ + 101 Phosphate + 5 L-Glutamine + 3 L-Glutamate + 101 ADP + 2 L-Methionine + 4 L-Serine + 5 L-Alanine + 4 L-Aspartate + 2 Glycine + 2 L-Asparagine + 5 L-Arginine + 3 L-Phenylalanine + 14 L-Lysine + 3 L-Tyrosine + 7 L-Threonine + 7 L-Leucine + 7 L-Valine + 3 L-Proline + 3 L-Isoleucine  (cytoplasm)

17372. PAS_chr1-4_0422 folding into c (PAS_chr1-4_0422_folding_c)
   PAS_chr1-4_0422_peptide → PAS_chr1-4_0422_folding  (cytoplasm)

17373. PAS_chr1-4_0422 Misfolding (PAS_chr1-4_0422_misfold_c)
   PAS_chr1-4_0422_folding → PAS_chr1-4_0422_misfolding  (cytoplasm)

17374. PAS_chr1-4_0422 Misfolding (PAS_chr1-4_0422_degradation_misfolding_c)
   PAS_chr1-4_0422_misfolding → PAS_chr1-4_0422_subunit  (cytoplasm)

17375. r_PAS_chr1-4_0422_subunit_degradation
   250 H2O + 250 ATP + PAS_chr1-4_0422_subunit → 250 H+ + 250 Phosphate + 8 L-Glutamine + 18 L-Glutamate + 250 ADP + 3 L-Methionine + 13 L-Serine + 14 L-Alanine + 9 L-Aspartate + 13 Glycine + 3 L-Asparagine + 21 L-Arginine + 7 L-Phenylalanine + 19 L-Lysine + 7 L-Tyrosine + 8 L-Threonine + 19 L-Leucine + 4 L-Histidine + 10 L-Valine + 7 L-Proline + 11 L-Isoleucine  (cytoplasm)

17376. PAS_chr1-4_0461 folding into c (PAS_chr1-4_0461_folding_c)
   PAS_chr1-4_0461_peptide → PAS_chr1-4_0461_folding  (cytoplasm)

17377. PAS_chr1-4_0461 Misfolding (PAS_chr1-4_0461_misfold_c)
   PAS_chr1-4_0461_folding → PAS_chr1-4_0461_misfolding  (cytoplasm)

17378. PAS_chr1-4_0461 Misfolding (PAS_chr1-4_0461_degradation_misfolding_c)
   PAS_chr1-4_0461_misfolding → PAS_chr1-4_0461_subunit  (cytoplasm)

17379. r_PAS_chr1-4_0461_subunit_degradation
   514 H2O + 514 ATP + PAS_chr1-4_0461_subunit → 514 H+ + 514 Phosphate + 18 L-Glutamine + 27 L-Glutamate + 514 ADP + 16 L-Methionine + 19 L-Serine + 20 L-Alanine + 26 L-Aspartate + 25 Glycine + 19 L-Asparagine + 20 L-Arginine + 3 L-Tryptophan + 15 L-Phenylalanine + 33 L-Lysine + 12 L-Tyrosine + 27 L-Threonine + 5 L-Cysteine + 31 L-Leucine + 7 L-Histidine + 36 L-Valine + 9 L-Proline + 29 L-Isoleucine  (cytoplasm)

17380. PAS_chr1-4_0471 folding into c (PAS_chr1-4_0471_folding_c)
   PAS_chr1-4_0471_peptide → PAS_chr1-4_0471_folding  (cytoplasm)

17381. PAS_chr1-4_0471 Misfolding (PAS_chr1-4_0471_misfold_c)
   PAS_chr1-4_0471_folding → PAS_chr1-4_0471_misfolding  (cytoplasm)

17382. PAS_chr1-4_0471 Misfolding (PAS_chr1-4_0471_degradation_misfolding_c)
   PAS_chr1-4_0471_misfolding → PAS_chr1-4_0471_subunit  (cytoplasm)

17383. r_PAS_chr1-4_0471_subunit_degradation
   341 H2O + 341 ATP + PAS_chr1-4_0471_subunit → 341 H+ + 341 Phosphate + 6 L-Glutamine + 29 L-Glutamate + 341 ADP + 4 L-Methionine + 16 L-Serine + 33 L-Alanine + 14 L-Aspartate + 11 Glycine + 15 L-Asparagine + 13 L-Arginine + 6 L-Tryptophan + 10 L-Phenylalanine + 10 L-Lysine + 7 L-Tyrosine + 13 L-Threonine + 2 L-Cysteine + 17 L-Leucine + 4 L-Histidine + 19 L-Valine + 17 L-Proline + 18 L-Isoleucine  (cytoplasm)

17384. PAS_chr1-4_0490_Post_translation_PSTA_sec_RAC_complex
   PAS_chr1-4_0490_peptide → PAS_chr1-4_0490_translocate_1  (cytoplasm)

17385. PAS_chr1-4_0490_Post_translation_PSTA_sec_Ssa1_Ydj1_Snl1_complex
   H2O + ATP + PAS_chr1-4_0490_translocate_1 → H+ + Phosphate + ADP + PAS_chr1-4_0490_translocate_2  (cytoplasm)

17386. PAS_chr1-4_0490_Post_translation_PSTA_sec_SEC61SEC63C_complex
   PAS_chr1-4_0490_translocate_2 → PAS_chr1-4_0490_translocate_3  (cytoplasm)

17387. PAS_chr1-4_0491 folding into c (PAS_chr1-4_0491_folding_c)
   PAS_chr1-4_0491_peptide → PAS_chr1-4_0491_folding  (cytoplasm)

17388. PAS_chr1-4_0491 Misfolding (PAS_chr1-4_0491_misfold_c)
   PAS_chr1-4_0491_folding → PAS_chr1-4_0491_misfolding  (cytoplasm)

17389. PAS_chr1-4_0491 Misfolding (PAS_chr1-4_0491_degradation_misfolding_c)
   PAS_chr1-4_0491_misfolding → PAS_chr1-4_0491_subunit  (cytoplasm)

17390. r_PAS_chr1-4_0491_subunit_degradation
   188 H2O + 188 ATP + PAS_chr1-4_0491_subunit → 188 H+ + 188 Phosphate + 11 L-Glutamate + 188 ADP + 6 L-Methionine + 8 L-Serine + 9 L-Alanine + 2 L-Aspartate + 12 Glycine + 7 L-Asparagine + 13 L-Arginine + 6 L-Phenylalanine + 15 L-Lysine + 5 L-Tyrosine + 6 L-Threonine + L-Cysteine + 15 L-Leucine + 3 L-Histidine + 14 L-Valine + 7 L-Proline + 6 L-Isoleucine  (cytoplasm)

17391. PAS_chr1-4_0504 folding into c (PAS_chr1-4_0504_folding_c)
   PAS_chr1-4_0504_peptide → PAS_chr1-4_0504_folding  (cytoplasm)

17392. PAS_chr1-4_0504 Misfolding (PAS_chr1-4_0504_misfold_c)
   PAS_chr1-4_0504_folding → PAS_chr1-4_0504_misfolding  (cytoplasm)

17393. PAS_chr1-4_0504 Misfolding (PAS_chr1-4_0504_degradation_misfolding_c)
   PAS_chr1-4_0504_misfolding → PAS_chr1-4_0504_subunit  (cytoplasm)

17394. r_PAS_chr1-4_0504_subunit_degradation
   72 H2O + 72 ATP + PAS_chr1-4_0504_subunit → 72 H+ + 72 Phosphate + 3 L-Glutamine + 2 L-Glutamate + 72 ADP + 2 L-Methionine + 4 L-Serine + 3 L-Alanine + L-Aspartate + 5 Glycine + 3 L-Asparagine + 8 L-Arginine + L-Tryptophan + 3 L-Phenylalanine + 3 L-Lysine + 3 L-Tyrosine + 4 L-Cysteine + 2 L-Leucine + 4 L-Histidine + 2 L-Valine + L-Proline + 3 L-Isoleucine  (cytoplasm)

17395. PAS_chr1-4_0507 folding into c (PAS_chr1-4_0507_folding_c)
   PAS_chr1-4_0507_peptide → PAS_chr1-4_0507_folding  (cytoplasm)

17396. PAS_chr1-4_0507 Misfolding (PAS_chr1-4_0507_misfold_c)
   PAS_chr1-4_0507_folding → PAS_chr1-4_0507_misfolding  (cytoplasm)

17397. PAS_chr1-4_0507 Misfolding (PAS_chr1-4_0507_degradation_misfolding_c)
   PAS_chr1-4_0507_misfolding → PAS_chr1-4_0507_subunit  (cytoplasm)

17398. r_PAS_chr1-4_0507_subunit_degradation
   562 H2O + 562 ATP + PAS_chr1-4_0507_subunit → 562 H+ + 562 Phosphate + 20 L-Glutamine + 41 L-Glutamate + 562 ADP + 8 L-Methionine + 43 L-Serine + 20 L-Alanine + 27 L-Aspartate + 18 Glycine + 21 L-Asparagine + 30 L-Arginine + L-Tryptophan + 18 L-Phenylalanine + 30 L-Lysine + 20 L-Tyrosine + 20 L-Threonine + 7 L-Cysteine + 39 L-Leucine + 14 L-Histidine + 20 L-Valine + 17 L-Proline + 20 L-Isoleucine  (cytoplasm)

17399. PAS_chr1-4_0521 folding into c (PAS_chr1-4_0521_folding_c)
   PAS_chr1-4_0521_peptide → PAS_chr1-4_0521_folding  (cytoplasm)

17400. PAS_chr1-4_0521 Misfolding (PAS_chr1-4_0521_misfold_c)
   PAS_chr1-4_0521_folding → PAS_chr1-4_0521_misfolding  (cytoplasm)

17401. PAS_chr1-4_0521 Misfolding (PAS_chr1-4_0521_degradation_misfolding_c)
   PAS_chr1-4_0521_misfolding → PAS_chr1-4_0521_subunit  (cytoplasm)

17402. r_PAS_chr1-4_0521_subunit_degradation
   889 H2O + 889 ATP + PAS_chr1-4_0521_subunit → 889 H+ + 889 Phosphate + 28 L-Glutamine + 81 L-Glutamate + 889 ADP + 19 L-Methionine + 56 L-Serine + 28 L-Alanine + 62 L-Aspartate + 36 Glycine + 30 L-Asparagine + 39 L-Arginine + 3 L-Tryptophan + 26 L-Phenylalanine + 69 L-Lysine + 18 L-Tyrosine + 23 L-Threonine + L-Cysteine + 55 L-Leucine + 13 L-Histidine + 33 L-Valine + 33 L-Proline + 32 L-Isoleucine  (cytoplasm)

17403. PAS_chr1-4_0567 folding into c (PAS_chr1-4_0567_folding_c)
   PAS_chr1-4_0567_peptide → PAS_chr1-4_0567_folding  (cytoplasm)

17404. PAS_chr1-4_0567 Misfolding (PAS_chr1-4_0567_misfold_c)
   PAS_chr1-4_0567_folding → PAS_chr1-4_0567_misfolding  (cytoplasm)

17405. PAS_chr1-4_0567 Misfolding (PAS_chr1-4_0567_degradation_misfolding_c)
   PAS_chr1-4_0567_misfolding → PAS_chr1-4_0567_subunit  (cytoplasm)

17406. r_PAS_chr1-4_0567_subunit_degradation
   344 H2O + 344 ATP + PAS_chr1-4_0567_subunit → 344 H+ + 344 Phosphate + 11 L-Glutamine + 15 L-Glutamate + 344 ADP + 7 L-Methionine + 22 L-Serine + 20 L-Alanine + 20 L-Aspartate + 17 Glycine + 11 L-Asparagine + 15 L-Arginine + 3 L-Tryptophan + 6 L-Phenylalanine + 15 L-Lysine + 13 L-Tyrosine + 11 L-Threonine + 2 L-Cysteine + 25 L-Leucine + 7 L-Histidine + 17 L-Valine + 11 L-Proline + 18 L-Isoleucine  (cytoplasm)

17407. PAS_chr1-4_0589 folding into c (PAS_chr1-4_0589_folding_c)
   PAS_chr1-4_0589_peptide → PAS_chr1-4_0589_folding  (cytoplasm)

17408. PAS_chr1-4_0589 Misfolding (PAS_chr1-4_0589_misfold_c)
   PAS_chr1-4_0589_folding → PAS_chr1-4_0589_misfolding  (cytoplasm)

17409. PAS_chr1-4_0589 Misfolding (PAS_chr1-4_0589_degradation_misfolding_c)
   PAS_chr1-4_0589_misfolding → PAS_chr1-4_0589_subunit  (cytoplasm)

17410. r_PAS_chr1-4_0589_subunit_degradation
   341 H2O + 341 ATP + PAS_chr1-4_0589_subunit → 341 H+ + 341 Phosphate + 11 L-Glutamine + 13 L-Glutamate + 341 ADP + 5 L-Methionine + 22 L-Serine + 26 L-Alanine + 9 L-Aspartate + 29 Glycine + 4 L-Asparagine + 18 L-Arginine + 3 L-Tryptophan + 5 L-Phenylalanine + 20 L-Lysine + 8 L-Tyrosine + 15 L-Threonine + L-Cysteine + 19 L-Leucine + 4 L-Histidine + 18 L-Valine + 15 L-Proline + 19 L-Isoleucine  (cytoplasm)

17411. PAS_chr1-4_0680 folding into c (PAS_chr1-4_0680_folding_c)
   PAS_chr1-4_0680_peptide → PAS_chr1-4_0680_folding  (cytoplasm)

17412. PAS_chr1-4_0680 Misfolding (PAS_chr1-4_0680_misfold_c)
   PAS_chr1-4_0680_folding → PAS_chr1-4_0680_misfolding  (cytoplasm)

17413. PAS_chr1-4_0680 Misfolding (PAS_chr1-4_0680_degradation_misfolding_c)
   PAS_chr1-4_0680_misfolding → PAS_chr1-4_0680_subunit  (cytoplasm)

17414. r_PAS_chr1-4_0680_subunit_degradation
   240 H2O + 240 ATP + PAS_chr1-4_0680_subunit → 240 H+ + 240 Phosphate + 4 L-Glutamine + 9 L-Glutamate + 240 ADP + 4 L-Methionine + 14 L-Serine + 10 L-Alanine + 6 L-Aspartate + 13 Glycine + 8 L-Asparagine + 12 L-Arginine + 11 L-Phenylalanine + 19 L-Lysine + 8 L-Tyrosine + 9 L-Threonine + L-Cysteine + 8 L-Leucine + 9 L-Histidine + 20 L-Valine + 11 L-Proline + 10 L-Isoleucine  (cytoplasm)

17415. PAS_chr2-1_0022 folding into c (PAS_chr2-1_0022_folding_c)
   PAS_chr2-1_0022_peptide → PAS_chr2-1_0022_folding  (cytoplasm)

17416. PAS_chr2-1_0022 Misfolding (PAS_chr2-1_0022_misfold_c)
   PAS_chr2-1_0022_folding → PAS_chr2-1_0022_misfolding  (cytoplasm)

17417. PAS_chr2-1_0022 Misfolding (PAS_chr2-1_0022_degradation_misfolding_c)
   PAS_chr2-1_0022_misfolding → PAS_chr2-1_0022_subunit  (cytoplasm)

17418. r_PAS_chr2-1_0022_subunit_degradation
   317 H2O + 317 ATP + PAS_chr2-1_0022_subunit → 317 H+ + 317 Phosphate + 8 L-Glutamine + 19 L-Glutamate + 317 ADP + 4 L-Methionine + 10 L-Serine + 18 L-Alanine + 6 L-Aspartate + 16 Glycine + 14 L-Asparagine + 16 L-Arginine + L-Tryptophan + 10 L-Phenylalanine + 21 L-Lysine + 14 L-Tyrosine + 9 L-Threonine + 2 L-Cysteine + 26 L-Leucine + 4 L-Histidine + 17 L-Valine + 11 L-Proline + 19 L-Isoleucine  (cytoplasm)

17419. PAS_chr2-1_0086 folding into c (PAS_chr2-1_0086_folding_c)
   PAS_chr2-1_0086_peptide → PAS_chr2-1_0086_folding  (cytoplasm)

17420. PAS_chr2-1_0086 Misfolding (PAS_chr2-1_0086_misfold_c)
   PAS_chr2-1_0086_folding → PAS_chr2-1_0086_misfolding  (cytoplasm)

17421. PAS_chr2-1_0086 Misfolding (PAS_chr2-1_0086_degradation_misfolding_c)
   PAS_chr2-1_0086_misfolding → PAS_chr2-1_0086_subunit  (cytoplasm)

17422. r_PAS_chr2-1_0086_subunit_degradation
   205 H2O + 205 ATP + PAS_chr2-1_0086_subunit → 205 H+ + 205 Phosphate + 8 L-Glutamine + 11 L-Glutamate + 205 ADP + 2 L-Methionine + 14 L-Serine + 19 L-Alanine + 3 L-Aspartate + 9 Glycine + 3 L-Asparagine + 15 L-Arginine + L-Tryptophan + 8 L-Phenylalanine + 28 L-Lysine + L-Tyrosine + 7 L-Threonine + 6 L-Leucine + 4 L-Histidine + 5 L-Valine + 3 L-Proline + 12 L-Isoleucine  (cytoplasm)

17423. PAS_chr2-1_0087 folding into c (PAS_chr2-1_0087_folding_c)
   PAS_chr2-1_0087_peptide → PAS_chr2-1_0087_folding  (cytoplasm)

17424. PAS_chr2-1_0087 Misfolding (PAS_chr2-1_0087_misfold_c)
   PAS_chr2-1_0087_folding → PAS_chr2-1_0087_misfolding  (cytoplasm)

17425. PAS_chr2-1_0087 Misfolding (PAS_chr2-1_0087_degradation_misfolding_c)
   PAS_chr2-1_0087_misfolding → PAS_chr2-1_0087_subunit  (cytoplasm)

17426. r_PAS_chr2-1_0087_subunit_degradation
   139 H2O + 139 ATP + PAS_chr2-1_0087_subunit → 139 H+ + 139 Phosphate + 3 L-Glutamine + 3 L-Glutamate + 139 ADP + 3 L-Methionine + 9 L-Serine + 8 L-Alanine + 4 L-Aspartate + 10 Glycine + 7 L-Asparagine + 3 L-Arginine + 3 L-Phenylalanine + 12 L-Lysine + 5 L-Tyrosine + 8 L-Threonine + L-Cysteine + 13 L-Leucine + 6 L-Valine + 2 L-Proline + 8 L-Isoleucine  (cytoplasm)

17427. PAS_chr2-1_0105 folding into c (PAS_chr2-1_0105_folding_c)
   PAS_chr2-1_0105_peptide → PAS_chr2-1_0105_folding  (cytoplasm)

17428. PAS_chr2-1_0105 Misfolding (PAS_chr2-1_0105_misfold_c)
   PAS_chr2-1_0105_folding → PAS_chr2-1_0105_misfolding  (cytoplasm)

17429. PAS_chr2-1_0105 Misfolding (PAS_chr2-1_0105_degradation_misfolding_c)
   PAS_chr2-1_0105_misfolding → PAS_chr2-1_0105_subunit  (cytoplasm)

17430. r_PAS_chr2-1_0105_subunit_degradation
   708 H2O + 708 ATP + PAS_chr2-1_0105_subunit → 708 H+ + 708 Phosphate + 19 L-Glutamine + 35 L-Glutamate + 708 ADP + 6 L-Methionine + 45 L-Serine + 37 L-Alanine + 24 L-Aspartate + 34 Glycine + 25 L-Asparagine + 23 L-Arginine + L-Tryptophan + 12 L-Phenylalanine + 33 L-Lysine + 17 L-Tyrosine + 42 L-Threonine + 9 L-Cysteine + 60 L-Leucine + 8 L-Histidine + 43 L-Valine + 32 L-Proline + 41 L-Isoleucine  (cytoplasm)

17431. PAS_chr2-1_0122 folding into c (PAS_chr2-1_0122_folding_c)
   PAS_chr2-1_0122_peptide → PAS_chr2-1_0122_folding  (cytoplasm)

17432. PAS_chr2-1_0122 Misfolding (PAS_chr2-1_0122_misfold_c)
   PAS_chr2-1_0122_folding → PAS_chr2-1_0122_misfolding  (cytoplasm)

17433. PAS_chr2-1_0122 Misfolding (PAS_chr2-1_0122_degradation_misfolding_c)
   PAS_chr2-1_0122_misfolding → PAS_chr2-1_0122_subunit  (cytoplasm)

17434. r_PAS_chr2-1_0122_subunit_degradation
   344 H2O + 344 ATP + PAS_chr2-1_0122_subunit → 344 H+ + 344 Phosphate + 7 L-Glutamine + 18 L-Glutamate + 344 ADP + 9 L-Methionine + 18 L-Serine + 27 L-Alanine + 11 L-Aspartate + 26 Glycine + 10 L-Asparagine + 8 L-Arginine + 3 L-Tryptophan + 8 L-Phenylalanine + 17 L-Lysine + 7 L-Tyrosine + 21 L-Threonine + 4 L-Cysteine + 23 L-Leucine + 8 L-Histidine + 21 L-Valine + 7 L-Proline + 13 L-Isoleucine  (cytoplasm)

17435. PAS_chr2-1_0164 folding into c (PAS_chr2-1_0164_folding_c)
   PAS_chr2-1_0164_peptide → PAS_chr2-1_0164_folding  (cytoplasm)

17436. PAS_chr2-1_0164 Misfolding (PAS_chr2-1_0164_misfold_c)
   PAS_chr2-1_0164_folding → PAS_chr2-1_0164_misfolding  (cytoplasm)

17437. PAS_chr2-1_0164 Misfolding (PAS_chr2-1_0164_degradation_misfolding_c)
   PAS_chr2-1_0164_misfolding → PAS_chr2-1_0164_subunit  (cytoplasm)

17438. r_PAS_chr2-1_0164_subunit_degradation
   1285 H2O + 1285 ATP + PAS_chr2-1_0164_subunit → 1285 H+ + 1285 Phosphate + 41 L-Glutamine + 62 L-Glutamate + 1285 ADP + 19 L-Methionine + 86 L-Serine + 33 L-Alanine + 58 L-Aspartate + 44 Glycine + 59 L-Asparagine + 52 L-Arginine + 10 L-Tryptophan + 67 L-Phenylalanine + 59 L-Lysine + 35 L-Tyrosine + 48 L-Threonine + 8 L-Cysteine + 149 L-Leucine + 16 L-Histidine + 54 L-Valine + 33 L-Proline + 57 L-Isoleucine  (cytoplasm)

17439. PAS_chr2-1_0188 folding into c (PAS_chr2-1_0188_folding_c)
   PAS_chr2-1_0188_peptide → PAS_chr2-1_0188_folding  (cytoplasm)

17440. PAS_chr2-1_0188 Misfolding (PAS_chr2-1_0188_misfold_c)
   PAS_chr2-1_0188_folding → PAS_chr2-1_0188_misfolding  (cytoplasm)

17441. PAS_chr2-1_0188 Misfolding (PAS_chr2-1_0188_degradation_misfolding_c)
   PAS_chr2-1_0188_misfolding → PAS_chr2-1_0188_subunit  (cytoplasm)

17442. r_PAS_chr2-1_0188_subunit_degradation
   325 H2O + 325 ATP + PAS_chr2-1_0188_subunit → 325 H+ + 325 Phosphate + 9 L-Glutamine + 18 L-Glutamate + 325 ADP + 6 L-Methionine + 21 L-Serine + 19 L-Alanine + 12 L-Aspartate + 22 Glycine + 15 L-Asparagine + 10 L-Arginine + 2 L-Tryptophan + 8 L-Phenylalanine + 16 L-Lysine + 9 L-Tyrosine + 15 L-Threonine + 25 L-Leucine + 4 L-Histidine + 16 L-Valine + 10 L-Proline + 14 L-Isoleucine  (cytoplasm)

17443. PAS_chr2-1_0222 folding into c (PAS_chr2-1_0222_folding_c)
   PAS_chr2-1_0222_peptide → PAS_chr2-1_0222_folding  (cytoplasm)

17444. PAS_chr2-1_0222 Misfolding (PAS_chr2-1_0222_misfold_c)
   PAS_chr2-1_0222_folding → PAS_chr2-1_0222_misfolding  (cytoplasm)

17445. PAS_chr2-1_0222 Misfolding (PAS_chr2-1_0222_degradation_misfolding_c)
   PAS_chr2-1_0222_misfolding → PAS_chr2-1_0222_subunit  (cytoplasm)

17446. r_PAS_chr2-1_0222_subunit_degradation
   991 H2O + 991 ATP + PAS_chr2-1_0222_subunit → 991 H+ + 991 Phosphate + 23 L-Glutamine + 38 L-Glutamate + 991 ADP + 16 L-Methionine + 73 L-Serine + 35 L-Alanine + 52 L-Aspartate + 41 Glycine + 42 L-Asparagine + 30 L-Arginine + 12 L-Tryptophan + 37 L-Phenylalanine + 52 L-Lysine + 18 L-Tyrosine + 49 L-Threonine + 2 L-Cysteine + 80 L-Leucine + 17 L-Histidine + 80 L-Valine + 24 L-Proline + 43 L-Isoleucine  (cytoplasm)

17447. PAS_chr2-1_0267 folding into c (PAS_chr2-1_0267_folding_c)
   PAS_chr2-1_0267_peptide → PAS_chr2-1_0267_folding  (cytoplasm)

17448. PAS_chr2-1_0267 Misfolding (PAS_chr2-1_0267_misfold_c)
   PAS_chr2-1_0267_folding → PAS_chr2-1_0267_misfolding  (cytoplasm)

17449. PAS_chr2-1_0267 Misfolding (PAS_chr2-1_0267_degradation_misfolding_c)
   PAS_chr2-1_0267_misfolding → PAS_chr2-1_0267_subunit  (cytoplasm)

17450. r_PAS_chr2-1_0267_subunit_degradation
   1140 H2O + 1140 ATP + PAS_chr2-1_0267_subunit → 1140 H+ + 1140 Phosphate + 29 L-Glutamine + 56 L-Glutamate + 1140 ADP + 12 L-Methionine + 80 L-Serine + 56 L-Alanine + 62 L-Aspartate + 56 Glycine + 39 L-Asparagine + 50 L-Arginine + 13 L-Tryptophan + 56 L-Phenylalanine + 43 L-Lysine + 27 L-Tyrosine + 44 L-Threonine + 9 L-Cysteine + 79 L-Leucine + 20 L-Histidine + 68 L-Valine + 25 L-Proline + 54 L-Isoleucine  (cytoplasm)

17451. PAS_chr2-1_0291 folding into c (PAS_chr2-1_0291_folding_c)
   PAS_chr2-1_0291_peptide → PAS_chr2-1_0291_folding  (cytoplasm)

17452. PAS_chr2-1_0291 Misfolding (PAS_chr2-1_0291_misfold_c)
   PAS_chr2-1_0291_folding → PAS_chr2-1_0291_misfolding  (cytoplasm)

17453. PAS_chr2-1_0291 Misfolding (PAS_chr2-1_0291_degradation_misfolding_c)
   PAS_chr2-1_0291_misfolding → PAS_chr2-1_0291_subunit  (cytoplasm)

17454. r_PAS_chr2-1_0291_subunit_degradation
   360 H2O + 360 ATP + PAS_chr2-1_0291_subunit → 360 H+ + 360 Phosphate + 15 L-Glutamine + 18 L-Glutamate + 360 ADP + 5 L-Methionine + 18 L-Serine + 28 L-Alanine + 25 L-Aspartate + 21 Glycine + 13 L-Asparagine + 14 L-Arginine + L-Tryptophan + 7 L-Phenylalanine + 12 L-Lysine + 9 L-Tyrosine + 18 L-Threonine + 30 L-Leucine + 5 L-Histidine + 20 L-Valine + 9 L-Proline + 10 L-Isoleucine  (cytoplasm)

17455. PAS_chr2-1_0362 folding into c (PAS_chr2-1_0362_folding_c)
   PAS_chr2-1_0362_peptide → PAS_chr2-1_0362_folding  (cytoplasm)

17456. PAS_chr2-1_0362 Misfolding (PAS_chr2-1_0362_misfold_c)
   PAS_chr2-1_0362_folding → PAS_chr2-1_0362_misfolding  (cytoplasm)

17457. PAS_chr2-1_0362 Misfolding (PAS_chr2-1_0362_degradation_misfolding_c)
   PAS_chr2-1_0362_misfolding → PAS_chr2-1_0362_subunit  (cytoplasm)

17458. r_PAS_chr2-1_0362_subunit_degradation
   154 H2O + 154 ATP + PAS_chr2-1_0362_subunit → 154 H+ + 154 Phosphate + 2 L-Glutamine + 5 L-Glutamate + 154 ADP + 3 L-Methionine + 7 L-Serine + 14 L-Alanine + 4 L-Aspartate + 3 Glycine + 7 L-Asparagine + 19 L-Arginine + 2 L-Phenylalanine + 12 L-Lysine + 4 L-Tyrosine + 2 L-Threonine + 5 L-Cysteine + 6 L-Leucine + 3 L-Histidine + 11 L-Valine + 6 L-Proline + 5 L-Isoleucine  (cytoplasm)

17459. PAS_chr2-1_0380 folding into c (PAS_chr2-1_0380_folding_c)
   PAS_chr2-1_0380_peptide → PAS_chr2-1_0380_folding  (cytoplasm)

17460. PAS_chr2-1_0380 Misfolding (PAS_chr2-1_0380_misfold_c)
   PAS_chr2-1_0380_folding → PAS_chr2-1_0380_misfolding  (cytoplasm)

17461. PAS_chr2-1_0380 Misfolding (PAS_chr2-1_0380_degradation_misfolding_c)
   PAS_chr2-1_0380_misfolding → PAS_chr2-1_0380_subunit  (cytoplasm)

17462. r_PAS_chr2-1_0380_subunit_degradation
   657 H2O + 657 ATP + PAS_chr2-1_0380_subunit → 657 H+ + 657 Phosphate + 21 L-Glutamine + 42 L-Glutamate + 657 ADP + 12 L-Methionine + 29 L-Serine + 37 L-Alanine + 39 L-Aspartate + 19 Glycine + 25 L-Asparagine + 30 L-Arginine + 4 L-Tryptophan + 19 L-Phenylalanine + 29 L-Lysine + 13 L-Tyrosine + 27 L-Threonine + 13 L-Cysteine + 47 L-Leucine + 12 L-Histidine + 38 L-Valine + 21 L-Proline + 30 L-Isoleucine  (cytoplasm)

17463. PAS_chr2-1_0410 folding into c (PAS_chr2-1_0410_folding_c)
   PAS_chr2-1_0410_peptide → PAS_chr2-1_0410_folding  (cytoplasm)

17464. PAS_chr2-1_0410 Misfolding (PAS_chr2-1_0410_misfold_c)
   PAS_chr2-1_0410_folding → PAS_chr2-1_0410_misfolding  (cytoplasm)

17465. PAS_chr2-1_0410 Misfolding (PAS_chr2-1_0410_degradation_misfolding_c)
   PAS_chr2-1_0410_misfolding → PAS_chr2-1_0410_subunit  (cytoplasm)

17466. r_PAS_chr2-1_0410_subunit_degradation
   377 H2O + 377 ATP + PAS_chr2-1_0410_subunit → 377 H+ + 377 Phosphate + 13 L-Glutamine + 19 L-Glutamate + 377 ADP + 11 L-Methionine + 27 L-Serine + 20 L-Alanine + 13 L-Aspartate + 6 Glycine + 17 L-Asparagine + 11 L-Arginine + 4 L-Tryptophan + 9 L-Phenylalanine + 33 L-Lysine + 5 L-Tyrosine + 15 L-Threonine + 5 L-Cysteine + 25 L-Leucine + 5 L-Histidine + 16 L-Valine + 16 L-Proline + 21 L-Isoleucine  (cytoplasm)

17467. PAS_chr2-1_0482 folding into c (PAS_chr2-1_0482_folding_c)
   PAS_chr2-1_0482_peptide → PAS_chr2-1_0482_folding  (cytoplasm)

17468. PAS_chr2-1_0482 Misfolding (PAS_chr2-1_0482_misfold_c)
   PAS_chr2-1_0482_folding → PAS_chr2-1_0482_misfolding  (cytoplasm)

17469. PAS_chr2-1_0482 Misfolding (PAS_chr2-1_0482_degradation_misfolding_c)
   PAS_chr2-1_0482_misfolding → PAS_chr2-1_0482_subunit  (cytoplasm)

17470. r_PAS_chr2-1_0482_subunit_degradation
   169 H2O + 169 ATP + PAS_chr2-1_0482_subunit → 169 H+ + 169 Phosphate + 4 L-Glutamine + 6 L-Glutamate + 169 ADP + 4 L-Methionine + 6 L-Serine + 8 L-Alanine + 6 L-Aspartate + 11 Glycine + 8 L-Asparagine + 9 L-Arginine + L-Tryptophan + 7 L-Phenylalanine + 10 L-Lysine + 2 L-Tyrosine + 7 L-Threonine + L-Cysteine + 10 L-Leucine + 4 L-Histidine + 11 L-Valine + 3 L-Proline + 13 L-Isoleucine  (cytoplasm)

17471. PAS_chr2-1_0483 folding into c (PAS_chr2-1_0483_folding_c)
   PAS_chr2-1_0483_peptide → PAS_chr2-1_0483_folding  (cytoplasm)

17472. PAS_chr2-1_0483 Misfolding (PAS_chr2-1_0483_misfold_c)
   PAS_chr2-1_0483_folding → PAS_chr2-1_0483_misfolding  (cytoplasm)

17473. PAS_chr2-1_0483 Misfolding (PAS_chr2-1_0483_degradation_misfolding_c)
   PAS_chr2-1_0483_misfolding → PAS_chr2-1_0483_subunit  (cytoplasm)

17474. r_PAS_chr2-1_0483_subunit_degradation
   66 H2O + 66 ATP + PAS_chr2-1_0483_subunit → 66 H+ + 66 Phosphate + 4 L-Glutamine + 66 ADP + 2 L-Methionine + L-Serine + 2 L-Alanine + 2 Glycine + 5 L-Asparagine + 7 L-Arginine + 2 L-Tryptophan + L-Phenylalanine + 10 L-Lysine + L-Tyrosine + 4 L-Threonine + 5 L-Leucine + L-Histidine + L-Valine + 3 L-Proline + L-Isoleucine  (cytoplasm)

17475. PAS_chr2-1_0486 folding into c (PAS_chr2-1_0486_folding_c)
   PAS_chr2-1_0486_peptide → PAS_chr2-1_0486_folding  (cytoplasm)

17476. PAS_chr2-1_0486 Misfolding (PAS_chr2-1_0486_misfold_c)
   PAS_chr2-1_0486_folding → PAS_chr2-1_0486_misfolding  (cytoplasm)